One subsystem of AGORA2 Bacteroides salyersiae WAL 10018, a genome-scale metabolic model of Bacteroides salyersiae WAL 10018, version 2.01: 3 reactions.

reaction | equation | compartment | EC | gene rule | PMID
Glycochenodeoxycholate hydrolysis by bile salt hydrolase (EC 3.5.1.24), periplasmatic | glycochenodeoxycholate + H2O → chenodeoxycholate + Glycine + H+ | periplasm | - | - | -
Taurochenodeoxycholate hydrolysis by bile salt hydrolase (EC 3.5.1.24, EC 3.5.1.74), periplasmatic | H2O + taurochenodeoxycholate → chenodeoxycholate + H+ + Taurine | periplasm | - | - | -
Taurocholate hydrolysis by bile salt hydrolase (EC 3.5.1.24), periplasmatic | H2O + taurocholate → Cholate + H+ + Taurine | periplasm | - | - | -

Subsystem: Bile acid metabolism